Organism: Bos taurus
Category: Metabolic

Summary:
A triglyceride (TG, triacylglycerol, TAG, or triacylglyceride) is an ester derived from glycerol and three fatty acids. Triglycerides are the main constituents of body fat in humans and other animals, as well as vegetable fat. They are also present in the blood to enable the bidirectional transference of adipose fat and blood glucose from the liver, and are a major component of human skin oils (Wikipedia). De novo biosynthesis of triglycerides is also known as the phosphatidic acid pathway, and it is mainly associated with the liver and adipose tissue. All membrane-localized enzymes are coloured dark green in the image. First, dihydroxyacetone phosphate (or glycerone phosphate) from glycolysis is used by the cytosolic enzyme glycerol-3-phosphate dehydrogenase [NAD(+)] to synthesize sn-glycerol 3-phosphate. Second, the mitochondrial outer membrane enzyme glycerol-3-phosphate acyltransferase esterifies an acyl-group to the sn-1 position of sn-glycerol 3-phosphate to form 1-acyl-sn-glycerol 3-phosphate (lysophosphatidic acid or LPA). The next three steps are localized to the endoplasmic reticulum membrane. The enzyme 1-acyl-sn-glycerol-3-phosphate acyltransferase converts LPA into phosphatidic acid (1,2-diacyl-sn-glycerol 3-phosphate) by esterifying an acyl-group to the sn-2 position of the glycerol backbone. Next, magnesium-dependent phosphatidate phosphatase catalyzes the conversion of phosphatidic acid into diacylglycerol. Last, the enzyme diacylglycerol O-acyltransferase synthesizes triacylglycerol from diacylglycerol and a fatty acyl-CoA.

Proteins:
Glycerol-3-phosphate dehydrogenase [NAD(+)], cytoplasmic (GPD1, Q5EA88); Dihydroxyacetone phosphate acyltransferase (GNPAT, A4IF87); Lipin 1 (LPIN1, E1BPE8); Diacylglycerol O-acyltransferase 1 (DGAT1, Q8MK44); 1-acyl-sn-glycerol-3-phosphate acyltransferase alpha (AGPAT1, Q95JH2)

Metabolites:
Coenzyme A; DG(18:1(9Z)/18:4(6Z,9Z,12Z,15Z)/0:0); Dihydroxyacetone phosphate; Eicosanoyl-CoA; Glycerol 3-phosphate; Hydrogen Ion; LPA(18:1(9Z)/0:0); NAD; NADH; Oleoyl-CoA; PA(18:1(9Z)/18:4(6Z,9Z,12Z,15Z)); Phosphate; Stearidonoyl-CoA; TG(18:1(9Z)/18:4(6Z,9Z,12Z,15Z)/20:0); Water

Reactions and transport:
1. NADH + Dihydroxyacetone phosphate + Hydrogen Ion => NAD + Glycerol 3-phosphate; enzyme: Glycerol-3-phosphate dehydrogenase [NAD(+)], cytoplasmic (GPD1)
2. Oleoyl-CoA + Glycerol 3-phosphate => Coenzyme A + LPA(18:1(9Z)/0:0); enzyme: Dihydroxyacetone phosphate acyltransferase (GNPAT)
3. Transport: LPA(18:1(9Z)/0:0) [Mitochondrial Outer Membrane] => LPA(18:1(9Z)/0:0) [Endoplasmic Reticulum Membrane]
4. LPA(18:1(9Z)/0:0) + Stearidonoyl-CoA => Coenzyme A + PA(18:1(9Z)/18:4(6Z,9Z,12Z,15Z)); enzyme: 1-acyl-sn-glycerol-3-phosphate acyltransferase alpha (AGPAT1)
5. Water + PA(18:1(9Z)/18:4(6Z,9Z,12Z,15Z)) => DG(18:1(9Z)/18:4(6Z,9Z,12Z,15Z)/0:0) + Phosphate; enzyme: Lipin 1 (LPIN1)
6. Eicosanoyl-CoA + DG(18:1(9Z)/18:4(6Z,9Z,12Z,15Z)/0:0) => Coenzyme A + TG(18:1(9Z)/18:4(6Z,9Z,12Z,15Z)/20:0); enzyme: Diacylglycerol O-acyltransferase 1 (DGAT1)

Linked pathways:
Glycolysis via Dihydroxyacetone phosphate

Pathway: De Novo Triacylglycerol Biosynthesis TG(18:1(9Z)/18:4(6Z,9Z,12Z,15Z)/20:0) (SMP0075210, PW076226)